One subsystem of KBase model GCF_000012545.1, a genome-scale metabolic model of Methanosphaera stadtmanae DSM 3091: 26 reactions and 19 genes.
The model file names no subsystems; reactions are grouped by the subsystem or pathway that their identifiers have in BiGG, VMH, KEGG or MetaCyc, so a group may be only a fragment of its pathway.

reaction | equation | compartment | EC | gene rule | PMID
ATP:CMP phosphotransferase | ATP + CMP + H+ <-> ADP + CDP | cytosol | 2.7.4.14, 2.7.4.25 | cmk | -
ATP:CDP phosphotransferase | ATP + CDP <-> ADP + CTP | cytosol | 2.7.4.6 | ndk | -
2'-Deoxyuridine 5'-triphosphate:oxydized-thioredoxin 2'-oxidoreductase | CTP + trdrd -> H2O + dCTP + trdox | cytosol | 1.17.4.2 | nrdD | -
ATP:dCDP phosphotransferase | ATP + dCDP <-> ADP + dCTP | cytosol | 2.7.4.6 | ndk | -
dCTP aminohydrolase | H2O + H+ + dCTP -> NH3 + dUTP | cytosol | 3.5.4.13 | dcd | -
ATP:dUDP phosphotransferase | ATP + dUDP <-> ADP + dUTP | cytosol | 2.7.4.6 | ndk | -
dUTP nucleotidohydrolase | H2O + dUTP -> PPi + 2 H+ + dUMP | cytosol | 3.6.1.19, 3.6.1.23 | MSP_RS03035 | -
2'-Deoxyuridine 5'-monophosphate phosphohydrolase | H2O + dUMP -> Phosphate + Deoxyuridine | cytosol | 3.1.3.5 | surE | -
5,10-Methylenetetrahydrofolate:dUMP C-methyltransferase | 5-10-Methylenetetrahydrofolate + dUMP -> dTMP + Dihydrofolate | cytosol | 2.1.1.45 | MSP_RS06135 | -
ATP:dTMP phosphotransferase | ATP + H+ + dTMP <-> ADP + dTDP | cytosol | 2.7.4.12, 2.7.4.13, 2.7.4.9 | tmk | -
ATP:dTDP phosphotransferase | ATP + dTDP <-> ADP + TTP | cytosol | 2.7.4.6 | ndk | -
NADPH:oxidized-thioredoxin oxidoreductase | NADPH + H+ + trdox <-> NADP + trdrd | cytosol | 1.6.4.5, 1.8.1.9 | MSP_RS07025 | -
2'-Deoxyuridine 5'-triphosphate:oxydized-thioredoxin 2'-oxidoreductase | UTP + trdrd -> H2O + dUTP + trdox | cytosol | 1.17.4.2 | nrdD | -
UTP:ammonia ligase(ADP-forming) | ATP + NH3 + UTP <-> ADP + Phosphate + CTP + 2 H+ | cytosol | 6.3.4.2 | pyrG | -
CTP aminohydrolase | H2O + CTP + H+ -> NH3 + UTP | cytosol | 3.5.4.13 | dcd | -
UTP:L-glutamine amido-ligase (ADP-forming) | H2O + ATP + L-Glutamine + UTP -> ADP + Phosphate + L-Glutamate + CTP + 2 H+ | cytosol | 6.3.4.2 | pyrG | -
ATP:UDP phosphotransferase | ATP + UDP <-> ADP + UTP | cytosol | 2.7.4.6 | ndk | -
ATP:dCMP phosphotransferase | ATP + H+ + dCMP <-> ADP + dCDP | cytosol | 2.7.4.14, 2.7.4.25 | cmk | -
Orotidine-5'-phosphate:diphosphate phospho-alpha-D-ribosyl-transferase | PRPP + Orotate -> PPi + H+ + Orotidylic acid | cytosol | 2.4.2.10 | MSP_RS06620 and pyrE | -
orotidine-5'-phosphate carboxy-lyase (UMP-forming) | H+ + Orotidylic acid -> CO2 + UMP | cytosol | 4.1.1.23 | pyrF | -
ATP:UMP phosphotransferase | ATP + H+ + UMP -> ADP + UDP | cytosol | 2.7.4.14, 2.7.4.22, 2.7.4.4 | - | -
(S)-Dihydroorotate amidohydrolase | H2O + S-Dihydroorotate <-> H+ + N-Carbamoyl-L-aspartate | cytosol | 3.5.2.3 | MSP_RS01625 | -
ITP:cytidine 5'-phosphotransferase | ITP + Cytidine <-> CMP + H+ + IDP | cytosol | 2.7.1.48 | cmk | -
uracil hydro-lyase (adding D-ribose 5-phosphate;pseudouridine-5'-phosphate-forming) | Uracil + ribose-5-phosphate -> H2O + Pseudouridine 5'-phosphate | cytosol | 3.2.-.-, 4.2.1.70 | truA | -
hydrogen-carbonate:L-glutamine amido-ligase (ADP-forming, carbamate-phosphorylating) | H2O + 2 ATP + L-Glutamine + H2CO3 -> 2 ADP + Phosphate + L-Glutamate + 2 H+ + Carbamoylphosphate | cytosol | 6.3.5.5 | carB and carA | -
Carbamoyl-phosphate:L-aspartate carbamoyltransferase | L-Aspartate + Carbamoylphosphate -> Phosphate + H+ + N-Carbamoyl-L-aspartate | cytosol | 2.1.3.2 | pyrB or pyrI | -

Genes: cmk, ndk, nrdD, pyrF, MSP_RS06620, pyrE, MSP_RS01625, truA, pyrG, pyrB, pyrI, dcd, carB, carA, surE, MSP_RS03035, tmk, MSP_RS07025, MSP_RS06135

Subsystem: Pyrimidine metabolism